One subsystem of 868129.3 (emmamglass/ProbioticsAndWomensHealth), a genome-scale metabolic model of Prevotella bivia DSM 20514: 5 reactions and 5 genes.
The model file names no subsystems; reactions are grouped by the subsystem or pathway that their identifiers have in BiGG, VMH, KEGG or MetaCyc, so a group may be only a fragment of its pathway.
Identifiers like pit:PIN17_A1824 are KEGG genes, often of other species, which seem to stand in for this genome's matching genes.

1. L-Histidine Ammonia-Lyase (Urocanate-Forming), EC 4.3.1.3
   L-Histidine -> Urocanate + NH3  (cytosol)
   Genes: pit:PIN17_A1824

2. 4,5-Dihydro-4-oxo-5-imidazolepropanoate hydro-lyase, EC 4.2.1.49
   4-Imidazolone-5-propanoate <-> H2O + Urocanate  (cytosol)
   Genes: pit:PIN17_A1823

3. 5-Formiminotetrahydrofolate:L-glutamate N-formiminotransferase, EC 2.1.2.5
   5-Formiminotetrahydrofolate + L-Glutamate <-> N-Formimino-L-glutamate + Tetrahydrofolate  (cytosol)
   Genes: pit:PIN17_A1822

4. 4-imidazolone-5-propanoate amidohydrolase, EC 3.5.2.7
   4-Imidazolone-5-propanoate + H2O -> N-Formimino-L-glutamate  (cytosol)
   Genes: pit:PIN17_A1825

5. 5-Amino-2-oxopentanoate:2-oxoglutarate aminotransferase, EC 2.6.1.9
   imidazole acetol-phosphate + L-Glutamate <-> L-histidinol-phosphate + 2-Oxoglutarate  (cytosol)
   Genes: pdt:Prede_0674

Genes: pit:PIN17_A1824, pit:PIN17_A1822, pit:PIN17_A1825, pdt:Prede_0674, pit:PIN17_A1823

Subsystem: Histidine metabolism